Valine, leucine, and isoleucine metabolism in an organism or community that the file does not name
Subsystem of RBC-GEM (akey7/blood-storage-in-silico), a genome-scale metabolic model of an organism or community that the file does not name. It holds 3 reactions and 4 genes.

- 2-oxo-3-methylvalerate + H+ + NADH ⇌ 2-Hydroxy-3-Methyl-Valerate + NAD+ in the cytosol. Formation of 2-Hydroxy-3-Methyl-Valerate (EC 1.1.1.27), encoded by LDHB or (LDHA and LDHB) or LDHA.
- 3-methyl-2-oxobutyrate + H+ + NADH ⇌ 2-Hydroxy-Isovalerate + NAD+ in the cytosol. Formation of 2-Hydroxy-Isovalerate (EC 1.1.1.27), encoded by LDHB or (LDHA and LDHB) or LDHA.
- 2-methyl-3-oxopropanoate + H2O + NAD+ → 2 H+ + Methylmalonate + NADH in the cytosol. (S)-methylmalonate semialdehyde:NAD + oxidoreductase (EC 1.2.1.3), encoded by AL9A1 or AL3A2.